Pathway: Metabolic pathways - Methylomonas sp. LL1 (part 3 of 6)
KEGG pathway mell01100
Organism: Methylomonas sp. LL1 (Prokaryotes > Bacteria > other Gammaproteobacteria > Methylomonas)
Projected from a reference pathway through KEGG orthologs, so not all of it need apply to this organism.

dTDP-L-Rha biosynthesis, Glc-1P => dTDP-L-Rha (module M00793, complete in this genome)
(4) dTDP-4-dehydro-beta-L-rhamnose <=> dTDP-L-rhamnose. dTDP-L-rhamnose + NADP+ <=> dTDP-4-dehydro-beta-L-rhamnose + NADPH + H+ (R02777, EC 1.1.1.133). Catalysed by dTDP-4-dehydrorhamnose reductase: rfbD (IVG45_10115).

Lipoic acid biosynthesis, plants and bacteria, octanoyl-ACP => dihydrolipoyl-E2/H (module M00881, complete in this genome)
(1) Octanoyl-[acp] <=> [Lipoyl-carrier protein E2]-N6-octanoyl-L-lysine. Octanoyl-[acp] + Lipoyl-carrier protein E2 <=> [Lipoyl-carrier protein E2]-N6-octanoyl-L-lysine + Acyl-carrier protein (R12427, EC 2.3.1.181). Catalysed by lipoyl(octanoyl) transferase: lipB (IVG45_08740).
(2) [Lipoyl-carrier protein E2]-N6-octanoyl-L-lysine <=> Enzyme N6-(dihydrolipoyl)lysine. [Lipoyl-carrier protein E2]-N6-octanoyl-L-lysine + [Fe-S] cluster scaffold protein carrying a [4Fe-4S]2+ cluster + 2 S-Adenosyl-L-methionine + 2 Reduced [2Fe-2S] ferredoxin + 8 H+ <=> Enzyme N6-(dihydrolipoyl)lysine + [Fe-S] cluster scaffold protein + 2 Hydrogen sulfide + 4 Fe2+ + 2 L-Methionine + 2 5'-Deoxyadenosine + 2 Oxidized [2Fe-2S] ferredoxin (R12423, EC 2.8.1.8). Catalysed by lipoyl synthase: lipA (IVG45_08735).
(3) From the substrate of step 1: Octanoyl-[acp] <=> [Glycine cleavage system H]-N6-octanoyl-L-lysine. Octanoyl-[acp] + Glycine cleavage system H <=> [Glycine cleavage system H]-N6-octanoyl-L-lysine + Acyl-carrier protein (R12428, EC 2.3.1.181). Catalysed by lipoyl(octanoyl) transferase: lipB.
(4) [Glycine cleavage system H]-N6-octanoyl-L-lysine <=> Dihydrolipoylprotein. [Glycine cleavage system H]-N6-octanoyl-L-lysine + [Fe-S] cluster scaffold protein carrying a [4Fe-4S]2+ cluster + 2 S-Adenosyl-L-methionine + 2 Reduced [2Fe-2S] ferredoxin + 8 H+ <=> Dihydrolipoylprotein + [Fe-S] cluster scaffold protein + 2 Hydrogen sulfide + 4 Fe2+ + 2 L-Methionine + 2 5'-Deoxyadenosine + 2 Oxidized [2Fe-2S] ferredoxin (R12424, EC 2.8.1.8). Catalysed by lipoyl synthase: lipA.

Guanine ribonucleotide degradation, GMP => Urate (module M00959, complete in this genome)
(1) GMP <=> Guanosine. GMP + H2O <=> Guanosine + Orthophosphate (R01227, EC 3.1.3.5, 3.1.3.-). Catalysed by 5'-nucleotidase: IVG45_01750; 5'/3'-nucleotidase: surE; GMP/IMP 5'-nucleotidase: yrfG.
(2) Guanosine <=> Guanine. Guanosine + Orthophosphate <=> Guanine + alpha-D-Ribose 1-phosphate (R02147, EC 2.4.2.1). Catalysed by purine-nucleoside/S-methyl-5'-thioadenosine phosphorylase / adenosine deaminase: pgeF; purine/pyrimidine-nucleoside phosphorylase: IVG45_08070.
(3) Guanine <=> Xanthine. Guanine + H2O <=> Xanthine + Ammonia (R01676, EC 3.5.4.3). Catalysed by guanine deaminase: IVG45_13210.
(4) Xanthine <=> Urate. Reaction R02103 (IVG45_08860, IVG45_08855), as in step 7 of module M00958.

UDP-MurNAc biosynthesis, anhMurNAc => UDP-MurNAc (module M00996, complete in this genome)
(1) 1,6-Anhydro-N-acetyl-beta-muramate <=> N-Acetylmuramic acid 6-phosphate. ATP + 1,6-Anhydro-N-acetyl-beta-muramate + H2O <=> ADP + N-Acetylmuramic acid 6-phosphate (R12755, EC 2.7.1.170). Catalysed by anhydro-N-acetylmuramic acid kinase: IVG45_14110.
(2) N-Acetylmuramic acid 6-phosphate <=> N-Acetylmuramate. N-Acetylmuramic acid 6-phosphate + H2O <=> N-Acetylmuramate + Orthophosphate (R11785, EC 3.1.3.105). Catalysed by N-acetyl-D-muramate 6-phosphate phosphatase: IVG45_10960.
(3) N-Acetylmuramate <=> N-Acetylmuramic acid alpha-1-phosphate. N-Acetylmuramate + ATP <=> N-Acetylmuramic acid alpha-1-phosphate + ADP (R11024, EC 2.7.1.221). Catalysed by N-acetylmuramate 1-kinase: IVG45_11520.
(4) N-Acetylmuramic acid alpha-1-phosphate <=> UDP-N-acetylmuramate. N-Acetylmuramic acid alpha-1-phosphate + UTP <=> UDP-N-acetylmuramate + Diphosphate (R11025, EC 2.7.7.99). Catalysed by N-acetyl-alpha-D-muramate 1-phosphate uridylyltransferase: IVG45_11515.

Serine biosynthesis, glycerate-3P => serine (module M00020, complete in this genome)
(1) 3-Phospho-D-glycerate <=> 3-Phosphonooxypyruvate. 3-Phospho-D-glycerate + NAD+ <=> 3-Phosphonooxypyruvate + NADH + H+ (R01513, EC 1.1.1.95). Catalysed by D-3-phosphoglycerate dehydrogenase / 2-oxoglutarate reductase: IVG45_01845.
(2) 3-Phosphonooxypyruvate <=> O-Phospho-L-serine. O-Phospho-L-serine + 2-Oxoglutarate <=> 3-Phosphonooxypyruvate + L-Glutamate (R04173, EC 2.6.1.52). Catalysed by phosphoserine aminotransferase: serC (IVG45_06275).
(3) O-Phospho-L-serine <=> L-Serine. O-Phospho-L-serine + H2O <=> L-Serine + Orthophosphate (R00582, EC 3.1.3.3). Catalysed by phosphoserine phosphatase: IVG45_01850.

Proline biosynthesis, glutamate => proline (module M00015, complete in this genome)
(1) L-Glutamate <=> L-Glutamyl 5-phosphate. ATP + L-Glutamate <=> ADP + L-Glutamyl 5-phosphate (R00239, EC 2.7.2.11). Catalysed by glutamate 5-kinase: IVG45_21790.
(2) L-Glutamyl 5-phosphate <=> L-Glutamate 5-semialdehyde. L-Glutamate 5-semialdehyde + Orthophosphate + NADP+ <=> L-Glutamyl 5-phosphate + NADPH + H+ (R03313, EC 1.2.1.41). Catalysed by glutamate-5-semialdehyde dehydrogenase: IVG45_04080, IVG45_16365.
(3) L-Glutamate 5-semialdehyde <=> (S)-1-Pyrroline-5-carboxylate. L-Glutamate 5-semialdehyde <=> (S)-1-Pyrroline-5-carboxylate + H2O (R03314). Non-enzymatic.
(4) (S)-1-Pyrroline-5-carboxylate <=> L-Proline. L-Proline + NADP+ <=> (S)-1-Pyrroline-5-carboxylate + NADPH + H+ (R01251, EC 1.5.1.2). Catalysed by pyrroline-5-carboxylate reductase: IVG45_21840.

Methane oxidation, methanotroph, methane => formaldehyde (module M00174, complete in this genome)
(1) Methane <=> Methanol. Methane + Oxygen + NADH + H+ <=> Methanol + NAD+ + H2O (R01142, EC 1.14.13.25). Catalysed by methane monooxygenase component A alpha chain: IVG45_15800; methane monooxygenase component A beta chain: IVG45_15805; methane monooxygenase component A gamma chain: IVG45_15815; methane monooxygenase regulatory protein B: IVG45_15810; methane monooxygenase component C: IVG45_15825; methane monooxygenase component D: mmoD (IVG45_15820). Alternatively: Methane + Hydroquinone + Oxygen <=> Methanol + Quinone + H2O (R09518, EC 1.14.18.3). Catalysed by methane monooxygenase subunit A: IVG45_01190, IVG45_17415; methane/ammonia monooxygenase subunit B: IVG45_01185, IVG45_17420; methane/ammonia monooxygenase subunit C: IVG45_01180, IVG45_17410.
(2) Methanol <=> Formaldehyde. Methanol + 2 Ferricytochrome cL <=> Formaldehyde + 2 Ferrocytochrome cL + 2 H+ (R01146, EC 1.1.2.10, 1.1.2.7). Catalysed by methanol dehydrogenase (cytochrome c) subunit 1: IVG45_11205; methanol dehydrogenase (cytochrome c) subunit 2: IVG45_11190; lanthanide-dependent methanol dehydrogenase: IVG45_02000, IVG45_12690.

Phosphatidylethanolamine (PE) biosynthesis, PA => PS => PE (module M00093, complete in this genome)
(1) Phosphatidate <=> CDP-diacylglycerol. CTP + Phosphatidate <=> Diphosphate + CDP-diacylglycerol (R01799, EC 2.7.7.41). Catalysed by phosphatidate cytidylyltransferase: IVG45_04950, IVG45_14010.
(2) CDP-diacylglycerol <=> Phosphatidylserine. CDP-diacylglycerol + L-Serine <=> CMP + Phosphatidylserine (R01800, EC 2.7.8.8). Catalysed by CDP-diacylglycerol---serine O-phosphatidyltransferase: pssA (IVG45_11415).
(3) Phosphatidylserine <=> Phosphatidylethanolamine. Phosphatidylserine <=> Phosphatidylethanolamine + CO2 (R02055, EC 4.1.1.65). Catalysed by phosphatidylserine decarboxylase: psd (IVG45_20585).

Arginine biosynthesis, ornithine => arginine (module M00844, complete in this genome)
(1) Carbamoyl phosphate + L-Ornithine <=> L-Citrulline. Carbamoyl phosphate + L-Ornithine <=> Orthophosphate + L-Citrulline (R01398, EC 2.1.3.3). Catalysed by ornithine carbamoyltransferase: argF (IVG45_02615).
(2) L-Citrulline + L-Aspartate <=> N-(L-Arginino)succinate. ATP + L-Citrulline + L-Aspartate <=> AMP + Diphosphate + N-(L-Arginino)succinate (R01954, EC 6.3.4.5). Catalysed by argininosuccinate synthase: IVG45_10820.
(3) N-(L-Arginino)succinate <=> L-Arginine + Fumarate. N-(L-Arginino)succinate <=> Fumarate + L-Arginine (R01086, EC 4.3.2.1). Catalysed by argininosuccinate lyase: argH (IVG45_12575).

Cysteine biosynthesis, serine => cysteine (module M00021, complete in this genome)
(1) L-Serine <=> O-Acetyl-L-serine. L-Serine + Acetyl-CoA <=> O-Acetyl-L-serine + CoA (R00586, EC 2.3.1.30). Catalysed by serine O-acetyltransferase: cysE (IVG45_01245), cysE (IVG45_07490), IVG45_07865.
(2) O-Acetyl-L-serine + Hydrogen sulfide <=> L-Cysteine. O-Acetyl-L-serine + Hydrogen sulfide <=> L-Cysteine + Acetate (R00897, EC 2.5.1.47). Catalysed by cysteine synthase: cysK (IVG45_06655), cysK (IVG45_07860), cysK (IVG45_18010).

Glutathione biosynthesis, glutamate => glutathione (module M00118, complete in this genome)
(1) L-Glutamate <=> gamma-L-Glutamyl-L-cysteine. ATP + L-Glutamate + L-Cysteine <=> ADP + Orthophosphate + gamma-L-Glutamyl-L-cysteine (R00894, EC 6.3.2.2). Catalysed by glutamate---cysteine ligase: IVG45_13785.
(2) gamma-L-Glutamyl-L-cysteine <=> Glutathione. ATP + gamma-L-Glutamyl-L-cysteine + Glycine <=> ADP + Orthophosphate + Glutathione (R00497, EC 6.3.2.3). Catalysed by glutathione synthase: gshB (IVG45_15670).

Phosphate acetyltransferase-acetate kinase pathway, acetyl-CoA => acetate (module M00579, complete in this genome)
(1) Acetyl-CoA <=> Acetyl phosphate. Acetyl-CoA + Orthophosphate <=> CoA + Acetyl phosphate (R00230, EC 2.3.1.8). Catalysed by phosphate acetyltransferase: pta (IVG45_06320).
(2) Acetyl phosphate <=> Acetate. ATP + Acetate <=> ADP + Acetyl phosphate (R00315, EC 2.7.2.1). Catalysed by acetate kinase: IVG45_06330.

Proline degradation, proline => glutamate (module M00970, complete in this genome)
(1) L-Proline <=> (S)-1-Pyrroline-5-carboxylate. L-Proline + Quinone <=> (S)-1-Pyrroline-5-carboxylate + Hydroquinone (R01253, EC 1.5.5.2). Catalysed by RHH-type transcriptional regulator, proline utilization regulon repressor / proline dehydrogenase / delta 1-pyrroline-5-carboxylate dehydrogenase: putA (IVG45_13510).
(2) (S)-1-Pyrroline-5-carboxylate <=> L-Glutamate 5-semialdehyde. L-Glutamate 5-semialdehyde <=> (S)-1-Pyrroline-5-carboxylate + H2O (R03314). Non-enzymatic.
(3) L-Glutamate 5-semialdehyde <=> L-Glutamate. L-Glutamate 5-semialdehyde + NADP+ + H2O <=> L-Glutamate + NADPH + H+ (R13148, EC 1.2.1.88). Catalysed by RHH-type transcriptional regulator, proline utilization regulon repressor / proline dehydrogenase / delta 1-pyrroline-5-carboxylate dehydrogenase: putA.

UDP-GlcA/GalA biosynthesis, UDP-Glc => UDP-GlcA => UDP-GalA (module M00999, complete in this genome)
(1) UDP-glucose <=> UDP-glucuronate. UDP-glucose + H2O + 2 NAD+ <=> UDP-glucuronate + 2 NADH + 2 H+ (R00286, EC 1.1.1.22). Catalysed by UDPglucose 6-dehydrogenase: IVG45_16125.
(2) UDP-glucuronate <=> UDP-D-galacturonate (R01385, EC 5.1.3.6). Catalysed by UDP-glucuronate 4-epimerase: IVG45_02230.

Reductive citrate cycle (Arnon-Buchanan cycle) (module M00173, partly present)
(1) Acetyl-CoA <=> Pyruvate. Reaction R01196 (nifJ), as in the alternative to steps 1-3 of module M00307. Alternatively: Reaction R10866 (nifJ), as in the alternative to steps 1-3 of module M00307.
(2) Pyruvate <=> Phosphoenolpyruvate. ATP + Pyruvate + H2O <=> AMP + Phosphoenolpyruvate + Orthophosphate (R00199, EC 2.7.9.2). Catalysed by pyruvate, water dikinase: ppsA (IVG45_10850). Alternatively: ATP + Pyruvate + Orthophosphate <=> AMP + Phosphoenolpyruvate + Diphosphate (R00206, EC 2.7.9.1). Catalysed by pyruvate, orthophosphate dikinase: IVG45_02895.
(3) Phosphoenolpyruvate <=> Oxaloacetate. Orthophosphate + Oxaloacetate <=> H2O + Phosphoenolpyruvate + CO2 (R00345, EC 4.1.1.31). Catalysed by phosphoenolpyruvate carboxylase: ppc (IVG45_02035).
(4) Oxaloacetate <=> (S)-Malate. Reaction R00342 (IVG45_03005), as in step 10 of module M00009.
(5) (S)-Malate <=> Fumarate. Reaction R01082 (IVG45_16015), as in step 9 of module M00009.
(6) Fumarate <=> Succinate. Reaction R02164 (IVG45_04880, IVG45_04885, sdhC, sdhD), as in step 8 of module M00009.
(7) Succinate <=> Succinyl-CoA. Reaction R00405 (sucD, sucC), as in step 7 of module M00009.
(8) Succinyl-CoA <=> 2-Oxoglutarate. Reaction R01197. No gene is listed for this step.
(9) 2-Oxoglutarate <=> Isocitrate. Reaction R00267 (IVG45_14550), as in step 3 of module M00009.
(10) Isocitrate <=> cis-Aconitate. Reaction R01900 (acnB), as in step 2 of module M00009.
(11) cis-Aconitate <=> Citrate. Reaction R01325 (acnB), as in step 2 of module M00009.
(12) Citrate <=> (3S)-Citryl-CoA. Reaction R01322. No gene is listed for this step.
(13) (3S)-Citryl-CoA <=> Oxaloacetate + Acetyl-CoA. Reaction R00354. No gene is listed for this step.

Cobalamin biosynthesis, anaerobic, uroporphyrinogen III => sirohydrochlorin => cobyrinate a,c-diamide (module M00924, partly present)
(1) Uroporphyrinogen III <=> Precorrin 2. 2 S-Adenosyl-L-methionine + Uroporphyrinogen III <=> 2 S-Adenosyl-L-homocysteine + Precorrin 2 (R03194, EC 2.1.1.107). Catalysed by uroporphyrin-III C-methyltransferase / precorrin-2 dehydrogenase / sirohydrochlorin ferrochelatase: cobA (IVG45_00390), cobA (IVG45_10805); uroporphyrin-III C-methyltransferase: IVG45_18510.
(2) Precorrin 2 <=> Sirohydrochlorin. Precorrin 2 + NAD+ <=> Sirohydrochlorin + NADH + H+ (R03947, EC 1.3.1.76). Catalysed by uroporphyrin-III C-methyltransferase / precorrin-2 dehydrogenase / sirohydrochlorin ferrochelatase: cobA.
(3) Sirohydrochlorin <=> Cobalt-sirohydrochlorin. Sirohydrochlorin + Cobalt ion <=> Cobalt-sirohydrochlorin + 2 H+ (R05807, EC 4.99.1.3). Catalysed by sirohydrochlorin cobaltochelatase: IVG45_00345.
(4) Cobalt-sirohydrochlorin <=> Cobalt-factor III. Cobalt-sirohydrochlorin + S-Adenosyl-L-methionine <=> Cobalt-factor III + S-Adenosyl-L-homocysteine (R05808, EC 2.1.1.151). Catalysed by precorrin-2/cobalt-factor-2 C20-methyltransferase: cobI (IVG45_00365).
(5) Cobalt-factor III <=> Cobalt-precorrin 4. S-Adenosyl-L-methionine + Cobalt-factor III + Reduced acceptor <=> S-Adenosyl-L-homocysteine + Cobalt-precorrin 4 + Acceptor (R11580, EC 2.1.1.272). Catalysed by precorrin-3B C17-methyltransferase / cobalt-factor III methyltransferase: cobJ (IVG45_00380).
(6) Cobalt-precorrin 4 <=> Cobalt-precorrin 5A. Cobalt-precorrin 4 + S-Adenosyl-L-methionine <=> Cobalt-precorrin 5A + S-Adenosyl-L-homocysteine (R05810, EC 2.1.1.271). Catalysed by precorrin-4/cobalt-precorrin-4 C11-methyltransferase: cobM (IVG45_00340).
(7) Cobalt-precorrin 5A <=> Cobalt-precorrin 5B. Cobalt-precorrin 5A + H2O <=> Cobalt-precorrin 5B + Acetaldehyde (R07772, EC 3.7.1.12). Catalysed by cobalt-precorrin 5A hydrolase: IVG45_00370, IVG45_00375.
(8) Cobalt-precorrin 5B <=> Cobalt-precorrin 6. Cobalt-precorrin 5B + S-Adenosyl-L-methionine <=> Cobalt-precorrin 6 + S-Adenosyl-L-homocysteine (R07773, EC 2.1.1.195). Catalysed by cobalt-precorrin-5B (C1)-methyltransferase: IVG45_00355.
(9) Cobalt-precorrin 6 <=> Cobalt-dihydro-precorrin 6. Reaction R05812. No gene is listed for this step.
(10) Cobalt-dihydro-precorrin 6 <=> Cobalt-precorrin 7. Cobalt-dihydro-precorrin 6 + S-Adenosyl-L-methionine <=> Cobalt-precorrin 7 + S-Adenosyl-L-homocysteine + CO2 (R07774, EC 2.1.1.196). Catalysed by precorrin-6B C5,15-methyltransferase / cobalt-precorrin-6B C5,C15-methyltransferase: cbiE (IVG45_00360).
(11) Cobalt-precorrin 7 <=> Cobalt-precorrin 8. Cobalt-precorrin 7 + S-Adenosyl-L-methionine <=> Cobalt-precorrin 8 + S-Adenosyl-L-homocysteine (R07775, EC 2.1.1.289). Catalysed by precorrin-6B C5,15-methyltransferase / cobalt-precorrin-6B C5,C15-methyltransferase: cbiE.
(12) Cobalt-precorrin 8 <=> Cobyrinate (R05814, EC 5.4.99.60). Catalysed by precorrin-8X/cobalt-precorrin-8 methylmutase: IVG45_00350.
(13) Cobyrinate <=> Cob(II)yrinate a,c diamide. Cobyrinate + 2 L-Glutamine + 2 ATP + 2 H2O <=> Cob(II)yrinate a,c diamide + 2 L-Glutamate + 2 ADP + 2 Orthophosphate (R05815, EC 6.3.5.11). Catalysed by cobyrinic acid a,c-diamide synthase: IVG45_09240.

Heme biosynthesis, plants and bacteria, glutamate => heme (module M00121, partly present)
(1) L-Glutamate <=> L-Glutamyl-tRNA(Glu). tRNA(Glu) + L-Glutamate + ATP <=> L-Glutamyl-tRNA(Glu) + Diphosphate + AMP (R05578, EC 6.1.1.17). Catalysed by glutamyl-tRNA synthetase: gltX (IVG45_01435).
(2) L-Glutamyl-tRNA(Glu) <=> (S)-4-Amino-5-oxopentanoate. L-Glutamyl-tRNA(Glu) + NADPH + H+ <=> (S)-4-Amino-5-oxopentanoate + tRNA(Glu) + NADP+ (R04109, EC 1.2.1.70). Catalysed by glutamyl-tRNA reductase: IVG45_19800.
(3) (S)-4-Amino-5-oxopentanoate <=> 5-Aminolevulinate. 5-Aminolevulinate <=> (S)-4-Amino-5-oxopentanoate (R02272, EC 5.4.3.8). Catalysed by glutamate-1-semialdehyde 2,1-aminomutase: hemL (IVG45_16305).
(4) 5-Aminolevulinate <=> Porphobilinogen. 2 5-Aminolevulinate <=> Porphobilinogen + 2 H2O (R00036, EC 4.2.1.24). Catalysed by porphobilinogen synthase: hemB (IVG45_14930).
(5) Porphobilinogen <=> Hydroxymethylbilane. 4 Porphobilinogen + H2O <=> Hydroxymethylbilane + 4 Ammonia (R00084, EC 2.5.1.61). Catalysed by hydroxymethylbilane synthase: hemC (IVG45_18520).
(6) Hydroxymethylbilane <=> Uroporphyrinogen III. Reaction R03165. No gene is listed for this step.
(7) Uroporphyrinogen III <=> Coproporphyrinogen III. Uroporphyrinogen III <=> Coproporphyrinogen III + 4 CO2 (R03197, EC 4.1.1.37). Catalysed by uroporphyrinogen decarboxylase: hemE (IVG45_15450).
(8) Coproporphyrinogen III <=> Protoporphyrinogen IX. Coproporphyrinogen III + Oxygen <=> Protoporphyrinogen IX + 2 CO2 + 2 H2O (R03220, EC 1.3.3.3). Catalysed by coproporphyrinogen III oxidase: hemF (IVG45_02080). Alternatively: Coproporphyrinogen III + 2 S-Adenosyl-L-methionine <=> Protoporphyrinogen IX + 2 CO2 + 2 L-Methionine + 2 5'-Deoxyadenosine (R06895, EC 1.3.98.3). Catalysed by oxygen-independent coproporphyrinogen III oxidase: hemN (IVG45_05395).
(9) Protoporphyrinogen IX <=> Protoporphyrin. Protoporphyrinogen IX + 3 Quinone <=> Protoporphyrin + 3 Hydroquinone (R09489, EC 1.3.5.3). Catalysed by menaquinone-dependent protoporphyrinogen oxidase: hemG (IVG45_02845). Alternatively: Protoporphyrinogen IX + 3 Acceptor <=> Protoporphyrin + 3 Reduced acceptor (R12605, EC 1.3.99.-). Catalysed by protoporphyrinogen IX oxidase: hemJ (IVG45_21305).
(10) Protoporphyrin <=> Heme. Protoporphyrin + Fe2+ <=> Heme + 2 H+ (R00310, EC 4.98.1.1). Catalysed by protoporphyrin/coproporphyrin ferrochelatase: hemH (IVG45_12635).

Reductive pentose phosphate cycle (Calvin cycle) (module M00165, partly present)
(1) CO2 + D-Ribulose 1,5-bisphosphate <=> 3-Phospho-D-glycerate. Reaction R00024. No gene is listed for this step.
(2) 3-Phospho-D-glycerate <=> 3-Phospho-D-glyceroyl phosphate. Reaction R01512 (IVG45_11080), as in step 3 of module M00002.
(3) 3-Phospho-D-glyceroyl phosphate <=> D-Glyceraldehyde 3-phosphate. Reaction R01061 (gap), as in step 2 of module M00002.
(4) D-Glyceraldehyde 3-phosphate <=> Glycerone phosphate. Reaction R01015 (IVG45_00625), as in step 1 of module M00002.
(5) D-Glyceraldehyde 3-phosphate + Glycerone phosphate <=> D-Fructose 1,6-bisphosphate. D-Fructose 1,6-bisphosphate <=> Glycerone phosphate + D-Glyceraldehyde 3-phosphate (R01068, EC 4.1.2.13). Catalysed by fructose-bisphosphate aldolase, class II: fbaA (IVG45_14885).
(6) D-Fructose 1,6-bisphosphate <=> D-Fructose 6-phosphate. D-Fructose 1,6-bisphosphate + H2O <=> D-Fructose 6-phosphate + Orthophosphate (R00762, EC 3.1.3.11). Catalysed by fructose-1,6-bisphosphatase I: IVG45_13315.
(7) D-Fructose 6-phosphate + D-Glyceraldehyde 3-phosphate <=> D-Erythrose 4-phosphate + D-Xylulose 5-phosphate. Reaction R01067 (tkt), as in step 8 of module M00004.
(8) D-Erythrose 4-phosphate + Glycerone phosphate <=> Sedoheptulose 1,7-bisphosphate. Sedoheptulose 1,7-bisphosphate <=> Glycerone phosphate + D-Erythrose 4-phosphate (R01829, EC 4.1.2.13). Catalysed by fructose-bisphosphate aldolase, class II: fbaA.
(9) From the product of step 7: D-Erythrose 4-phosphate + D-Fructose 6-phosphate <=> Sedoheptulose 7-phosphate + D-Glyceraldehyde 3-phosphate. Reaction R08575 (IVG45_14890), as in step 7 of module M00004.
(10) From the product of step 8: Sedoheptulose 1,7-bisphosphate <=> Sedoheptulose 7-phosphate. Reaction R01845. No gene is listed for this step.
(11) Sedoheptulose 7-phosphate + D-Glyceraldehyde 3-phosphate <=> D-Ribose 5-phosphate + D-Xylulose 5-phosphate. Reaction R01641 (tkt), as in step 6 of module M00004.
(12) D-Ribose 5-phosphate <=> D-Ribulose 5-phosphate. Reaction R01056 (rpiA), as in step 5 of module M00004.
(13) From the product of step 11: D-Xylulose 5-phosphate <=> D-Ribulose 5-phosphate. Reaction R01529 (rpe), as in step 4 of module M00004.
(14) D-Ribulose 5-phosphate <=> D-Ribulose 1,5-bisphosphate. Reaction R01523. No gene is listed for this step.

Riboflavin biosynthesis, plants and bacteria, GTP => riboflavin/FMN/FAD (module M00125, partly present)
(1) GTP <=> 2,5-Diamino-6-(5-phospho-D-ribosylamino)pyrimidin-4(3H)-one. GTP + 4 H2O <=> Formate + 2,5-Diamino-6-(5-phospho-D-ribosylamino)pyrimidin-4(3H)-one + 2 Orthophosphate (R00425, EC 3.5.4.25). Catalysed by GTP cyclohydrolase II: ribA (IVG45_15985); 3,4-dihydroxy 2-butanone 4-phosphate synthase / GTP cyclohydrolase II: ribB (IVG45_02525).
(2) 2,5-Diamino-6-(5-phospho-D-ribosylamino)pyrimidin-4(3H)-one <=> 5-Amino-6-(5'-phosphoribosylamino)uracil. 2,5-Diamino-6-(5-phospho-D-ribosylamino)pyrimidin-4(3H)-one + H2O <=> 5-Amino-6-(5'-phosphoribosylamino)uracil + Ammonia (R03459, EC 3.5.4.26). Catalysed by diaminohydroxyphosphoribosylaminopyrimidine deaminase / 5-amino-6-(5-phosphoribosylamino)uracil reductase: ribD (IVG45_02515).
(3) 5-Amino-6-(5'-phosphoribosylamino)uracil <=> 5-Amino-6-(5'-phospho-D-ribitylamino)uracil. 5-Amino-6-(5'-phospho-D-ribitylamino)uracil + NADP+ <=> 5-Amino-6-(5'-phosphoribosylamino)uracil + NADPH + H+ (R03458, EC 1.1.1.193). Catalysed by diaminohydroxyphosphoribosylaminopyrimidine deaminase / 5-amino-6-(5-phosphoribosylamino)uracil reductase: ribD.
(4) 5-Amino-6-(5'-phospho-D-ribitylamino)uracil <=> 5-Amino-6-(1-D-ribitylamino)uracil. Reaction R07280. No gene is listed for this step.
(5) New starting compound: D-Ribulose 5-phosphate <=> L-3,4-Dihydroxybutan-2-one 4-phosphate. D-Ribulose 5-phosphate <=> L-3,4-Dihydroxybutan-2-one 4-phosphate + Formate (R07281, EC 4.1.99.12). Catalysed by 3,4-dihydroxy 2-butanone 4-phosphate synthase / GTP cyclohydrolase II: ribB.
(6) 5-Amino-6-(1-D-ribitylamino)uracil + L-3,4-Dihydroxybutan-2-one 4-phosphate <=> 6,7-Dimethyl-8-(D-ribityl)lumazine. 5-Amino-6-(1-D-ribitylamino)uracil + L-3,4-Dihydroxybutan-2-one 4-phosphate <=> 6,7-Dimethyl-8-(D-ribityl)lumazine + 2 H2O + Orthophosphate (R04457, EC 2.5.1.78). Catalysed by 6,7-dimethyl-8-ribityllumazine synthase: ribE (IVG45_02530).
(7) 6,7-Dimethyl-8-(D-ribityl)lumazine <=> Riboflavin. 2 6,7-Dimethyl-8-(D-ribityl)lumazine <=> Riboflavin + 5-Amino-6-(1-D-ribitylamino)uracil (R00066, EC 2.5.1.9). Catalysed by riboflavin synthase: IVG45_02520.
(8) Riboflavin <=> FMN. ATP + Riboflavin <=> ADP + FMN (R00549, EC 2.7.1.26). Catalysed by riboflavin kinase / FMN adenylyltransferase: ribF (IVG45_14975).
(9) FMN <=> FAD. ATP + FMN <=> Diphosphate + FAD (R00161, EC 2.7.7.2). Catalysed by riboflavin kinase / FMN adenylyltransferase: ribF.

Formaldehyde assimilation, serine pathway (module M00346, partly present)
(1) Glycine <=> L-Serine. Reaction R00945 (IVG45_02990), as in step 1 of module M00140.
(2) L-Serine <=> Hydroxypyruvate. L-Serine + Glyoxylate <=> Hydroxypyruvate + Glycine (R00588, EC 2.6.1.45). Catalysed by alanine-glyoxylate transaminase / serine-glyoxylate transaminase / serine-pyruvate transaminase: IVG45_03085.
(3) Hydroxypyruvate <=> D-Glycerate. Reaction R01388. No gene is listed for this step.
(4) D-Glycerate <=> 2-Phospho-D-glycerate. D-Glycerate + ATP <=> 2-Phospho-D-glycerate + ADP (R08572, EC 2.7.1.165). Catalysed by glycerate 2-kinase: IVG45_02995.
(5) 2-Phospho-D-glycerate <=> Phosphoenolpyruvate. Reaction R00658 (eno), as in step 5 of module M00002.
(6) Phosphoenolpyruvate <=> Oxaloacetate. Reaction R00345 (ppc), as in step 3 of module M00173.
(7) Oxaloacetate <=> (S)-Malate. Reaction R00342 (IVG45_03005), as in step 10 of module M00009.
(8) (S)-Malate <=> L-Malyl-CoA. ATP + (S)-Malate + CoA <=> ADP + Orthophosphate + L-Malyl-CoA (R01256, EC 6.2.1.9). Catalysed by malate-CoA ligase subunit alpha: sucD (IVG45_03100); malate-CoA ligase subunit beta: IVG45_03095.
(9) L-Malyl-CoA <=> Glyoxylate. L-Malyl-CoA <=> Acetyl-CoA + Glyoxylate (R00473, EC 4.1.3.24). Catalysed by malyl-CoA/(S)-citramalyl-CoA lyase: IVG45_03090.
(10) Glyoxylate <=> Glycine. Reaction R00588 (IVG45_03085), as in step 2 of module M00346.

Deoxyribonucleotide biosynthesis, ADP/GDP/CDP/UDP => dATP/dGTP/dCTP/dUTP (module M00053, partly present)
(1) ADP <=> dADP. dADP + Thioredoxin disulfide + H2O <=> Thioredoxin + ADP (R02017, EC 1.17.4.1). Catalysed by ribonucleoside-diphosphate reductase alpha chain: IVG45_03110.
(2) dADP <=> dATP. ATP + dADP <=> ADP + dATP (R01137, EC 2.7.4.6). Catalysed by nucleoside-diphosphate kinase: ndk.
(3) New starting compound: GDP <=> dGDP. dGDP + Thioredoxin disulfide + H2O <=> GDP + Thioredoxin (R02019, EC 1.17.4.1). Catalysed by ribonucleoside-diphosphate reductase alpha chain: IVG45_03110.
(4) dGDP <=> dGTP. ATP + dGDP <=> ADP + dGTP (R01857, EC 2.7.4.6). Catalysed by nucleoside-diphosphate kinase: ndk.
(5) New starting compound: CDP <=> dCDP. dCDP + Thioredoxin disulfide + H2O <=> Thioredoxin + CDP (R02024, EC 1.17.4.1). Catalysed by ribonucleoside-diphosphate reductase alpha chain: IVG45_03110.
(6) dCDP <=> dCTP. ATP + dCDP <=> ADP + dCTP (R02326, EC 2.7.4.6). Catalysed by nucleoside-diphosphate kinase: ndk.
(7) New starting compound: UDP <=> dUDP. dUDP + Thioredoxin disulfide + H2O <=> Thioredoxin + UDP (R02018, EC 1.17.4.1). Catalysed by ribonucleoside-diphosphate reductase alpha chain: IVG45_03110.
(8) dUDP <=> dUTP. ATP + dUDP <=> ADP + dUTP (R02331, EC 2.7.4.6). Catalysed by nucleoside-diphosphate kinase: ndk.

Methionine salvage pathway (module M00034, partly present)
(1) L-Methionine <=> S-Adenosyl-L-methionine. Orthophosphate + Diphosphate + S-Adenosyl-L-methionine <=> ATP + L-Methionine + H2O (R00177, EC 2.5.1.6). Catalysed by S-adenosylmethionine synthetase: IVG45_20270.
(2) S-Adenosyl-L-methionine <=> S-Adenosylmethioninamine. S-Adenosyl-L-methionine + H+ <=> S-Adenosylmethioninamine + CO2 (R00178, EC 4.1.1.50). Catalysed by S-adenosylmethionine decarboxylase: speD (IVG45_16570).
(3) S-Adenosylmethioninamine <=> 5'-Methylthioadenosine. S-Adenosylmethioninamine + Putrescine <=> 5'-Methylthioadenosine + Spermidine (R01920, EC 2.5.1.16). Catalysed by spermidine synthase: IVG45_02935, speE (IVG45_16105).
(4) 5'-Methylthioadenosine <=> 5-Methylthio-D-ribose. Reaction R01401. No gene is listed for this step.
(5) 5-Methylthio-D-ribose <=> S-Methyl-5-thio-D-ribose 1-phosphate. Reaction R04143. No gene is listed for this step.
  Alternative to steps 4-5: 5'-Methylthioadenosine <=> S-Methyl-5-thio-D-ribose 1-phosphate. 5'-Methylthioadenosine + Orthophosphate <=> Adenine + S-Methyl-5-thio-D-ribose 1-phosphate (R01402, EC 2.4.2.28). Catalysed by purine-nucleoside/S-methyl-5'-thioadenosine phosphorylase / adenosine deaminase: pgeF.
(6) S-Methyl-5-thio-D-ribose 1-phosphate <=> S-Methyl-5-thio-D-ribulose 1-phosphate (R04420, EC 5.3.1.23). Catalysed by methylthioribose-1-phosphate isomerase: mtnA (IVG45_07975).
(7) S-Methyl-5-thio-D-ribulose 1-phosphate <=> 2,3-Diketo-5-methylthiopentyl-1-phosphate. S-Methyl-5-thio-D-ribulose 1-phosphate <=> 2,3-Diketo-5-methylthiopentyl-1-phosphate + H2O (R07392, EC 4.2.1.109). Catalysed by methylthioribulose-1-phosphate dehydratase: IVG45_15750.
(8) 2,3-Diketo-5-methylthiopentyl-1-phosphate <=> 2-Hydroxy-3-keto-5-methylthiopentenyl-1-phosphate. Reaction R07393. No gene is listed for this step.
(9) 2-Hydroxy-3-keto-5-methylthiopentenyl-1-phosphate <=> 1,2-Dihydroxy-5-(methylthio)pent-1-en-3-one. Reaction R07394. No gene is listed for this step.
  Alternative to steps 8-9: 2,3-Diketo-5-methylthiopentyl-1-phosphate <=> 1,2-Dihydroxy-5-(methylthio)pent-1-en-3-one. 2,3-Diketo-5-methylthiopentyl-1-phosphate + H2O <=> 1,2-Dihydroxy-5-(methylthio)pent-1-en-3-one + Orthophosphate (R07395, EC 3.1.3.77). Catalysed by enolase-phosphatase E1: mtnC (IVG45_15760).
(10) 1,2-Dihydroxy-5-(methylthio)pent-1-en-3-one <=> 4-Methylthio-2-oxobutanoic acid. 1,2-Dihydroxy-5-(methylthio)pent-1-en-3-one + Oxygen <=> 4-Methylthio-2-oxobutanoic acid + Formate (R07364, EC 1.13.11.54). Catalysed by 1,2-dihydroxy-3-keto-5-methylthiopentene dioxygenase: IVG45_15755.
(11) 4-Methylthio-2-oxobutanoic acid => L-Methionine. Reaction R07396 or R12507. No gene is listed for this step.

KDO2-lipid A biosynthesis, Raetz pathway, LpxL-LpxM type (module M00060, partly present)
(1) UDP-N-acetyl-alpha-D-glucosamine <=> UDP-3-O-(3-hydroxytetradecanoyl)-N-acetylglucosamine. (3R)-3-Hydroxytetradecanoyl-[acyl-carrier protein] + UDP-N-acetyl-alpha-D-glucosamine <=> Acyl-carrier protein + UDP-3-O-(3-hydroxytetradecanoyl)-N-acetylglucosamine (R04567, EC 2.3.1.129). Catalysed by UDP-N-acetylglucosamine acyltransferase: lpxA (IVG45_04685), lpxA (IVG45_20465).
(2) UDP-3-O-(3-hydroxytetradecanoyl)-N-acetylglucosamine <=> UDP-3-O-(3-hydroxytetradecanoyl)-D-glucosamine. UDP-3-O-(3-hydroxytetradecanoyl)-N-acetylglucosamine + H2O <=> UDP-3-O-(3-hydroxytetradecanoyl)-D-glucosamine + Acetate (R04587, EC 3.5.1.108). Catalysed by UDP-3-O-[3-hydroxymyristoyl] N-acetylglucosamine deacetylase: IVG45_16810.
(3) UDP-3-O-(3-hydroxytetradecanoyl)-D-glucosamine <=> UDP-2,3-bis(3-hydroxytetradecanoyl)glucosamine. UDP-3-O-(3-hydroxytetradecanoyl)-D-glucosamine + (3R)-3-Hydroxytetradecanoyl-[acyl-carrier protein] <=> UDP-2,3-bis(3-hydroxytetradecanoyl)glucosamine + Acyl-carrier protein (R04550, EC 2.3.1.191). Catalysed by UDP-3-O-[3-hydroxymyristoyl] glucosamine N-acyltransferase: lpxD (IVG45_02590).
(4) UDP-2,3-bis(3-hydroxytetradecanoyl)glucosamine <=> Lipid X. UDP-2,3-bis(3-hydroxytetradecanoyl)glucosamine + H2O <=> UMP + Lipid X (R04549, EC 3.6.1.54). Catalysed by UDP-2,3-diacylglucosamine hydrolase: IVG45_20510.
(5) UDP-2,3-bis(3-hydroxytetradecanoyl)glucosamine + Lipid X <=> Lipid A disaccharide. UDP-2,3-bis(3-hydroxytetradecanoyl)glucosamine + Lipid X <=> UDP + Lipid A disaccharide (R04606, EC 2.4.1.182). Catalysed by lipid-A-disaccharide synthase: lpxB (IVG45_09145).
(6) Lipid A disaccharide <=> 2,3,2'3'-Tetrakis(3-hydroxytetradecanoyl)-D-glucosaminyl-1,6-beta-D-glucosamine 1,4'-bisphosphate. ATP + Lipid A disaccharide <=> ADP + 2,3,2'3'-Tetrakis(3-hydroxytetradecanoyl)-D-glucosaminyl-1,6-beta-D-glucosamine 1,4'-bisphosphate (R04657, EC 2.7.1.130). Catalysed by tetraacyldisaccharide 4'-kinase: IVG45_10160.
(7) 2,3,2'3'-Tetrakis(3-hydroxytetradecanoyl)-D-glucosaminyl-1,6-beta-D-glucosamine 1,4'-bisphosphate <=> 3-Deoxy-D-manno-octulosonyl-lipid IV(A). 2,3,2'3'-Tetrakis(3-hydroxytetradecanoyl)-D-glucosaminyl-1,6-beta-D-glucosamine 1,4'-bisphosphate + CMP-3-deoxy-D-manno-octulosonate <=> 3-Deoxy-D-manno-octulosonyl-lipid IV(A) + CMP (R04658, EC 2.4.99.12). Catalysed by 3-deoxy-D-manno-octulosonic-acid transferase: waaA (IVG45_10825).
(8) 3-Deoxy-D-manno-octulosonyl-lipid IV(A) <=> KDO2-lipid IVA. 3-Deoxy-D-manno-octulosonyl-lipid IV(A) + CMP-3-deoxy-D-manno-octulosonate <=> KDO2-lipid IVA + CMP (R05074, EC 2.4.99.13). Catalysed by 3-deoxy-D-manno-octulosonic-acid transferase: waaA.
(9) KDO2-lipid IVA <=> Lauroyl-KDO2-lipid IV(A). Reaction R05146. No gene is listed for this step.
(10) Lauroyl-KDO2-lipid IV(A) <=> KDO2-lipid A. Reaction R05075. No gene is listed for this step.

Ubiquinone biosynthesis, prokaryotes, chorismate (+ polyprenyl-PP) => ubiquinol (module M00117, partly present)
(1) Chorismate <=> 4-Hydroxybenzoate. 4-Hydroxybenzoate + Pyruvate <=> Chorismate (R01302, EC 4.1.3.40). Catalysed by chorismate lyase: IVG45_02210.
(2) 4-Hydroxybenzoate + all-trans-Polyprenyl diphosphate <=> 4-Hydroxy-3-polyprenylbenzoate. all-trans-Polyprenyl diphosphate + 4-Hydroxybenzoate <=> 4-Hydroxy-3-polyprenylbenzoate + Diphosphate (R05000, EC 2.5.1.39). Catalysed by 4-hydroxybenzoate polyprenyltransferase: ubiA (IVG45_16145).
(3) 4-Hydroxy-3-polyprenylbenzoate <=> 2-Polyprenylphenol. 2-Polyprenylphenol + CO2 <=> 4-Hydroxy-3-polyprenylbenzoate (R04985, EC 4.1.1.98). Catalysed by 4-hydroxy-3-polyprenylbenzoate decarboxylase: ubiD (IVG45_18495); flavin prenyltransferase: IVG45_20180.
(4) 2-Polyprenylphenol <=> 2-Polyprenyl-6-hydroxyphenol. Reaction R08768. No gene is listed for this step.
(5) 2-Polyprenyl-6-hydroxyphenol <=> 2-Polyprenyl-6-methoxyphenol. 2-Polyprenyl-6-hydroxyphenol + S-Adenosyl-L-methionine <=> 2-Polyprenyl-6-methoxyphenol + S-Adenosyl-L-homocysteine (R08769, EC 2.1.1.222). Catalysed by 2-polyprenyl-6-hydroxyphenyl methylase / 3-demethylubiquinone-9 3-methyltransferase: ubiG (IVG45_10955).
(6) 2-Polyprenyl-6-methoxyphenol <=> 2-Methoxy-6-all-trans-polyprenyl-1,4-benzoquinol. 2-Polyprenyl-6-methoxyphenol + Oxygen <=> 2-Methoxy-6-all-trans-polyprenyl-1,4-benzoquinol + H2O (R12658, EC 1.14.13.-). Catalysed by 2-octaprenyl-6-methoxyphenol hydroxylase: ubiH (IVG45_11770).
(7) 2-Methoxy-6-all-trans-polyprenyl-1,4-benzoquinol <=> 5-Methoxy-2-methyl-3-(all-trans-polyprenyl)benzene-1,4-diol. S-Adenosyl-L-methionine + 2-Methoxy-6-all-trans-polyprenyl-1,4-benzoquinol <=> S-Adenosyl-L-homocysteine + 5-Methoxy-2-methyl-3-(all-trans-polyprenyl)benzene-1,4-diol (R09737, EC 2.1.1.201). Catalysed by demethylmenaquinone methyltransferase / 2-methoxy-6-polyprenyl-1,4-benzoquinol methylase: ubiE (IVG45_13050).
(8) 5-Methoxy-2-methyl-3-(all-trans-polyprenyl)benzene-1,4-diol <=> 3-Demethylubiquinol. 5-Methoxy-2-methyl-3-(all-trans-polyprenyl)benzene-1,4-diol + Reduced acceptor + Oxygen <=> 3-Demethylubiquinol + Acceptor + H2O (R12067, EC 1.14.99.60). Catalysed by 3-demethoxyubiquinol 3-hydroxylase: IVG45_04910.
(9) 3-Demethylubiquinol <=> Ubiquinol. S-Adenosyl-L-methionine + 3-Demethylubiquinol <=> S-Adenosyl-L-homocysteine + Ubiquinol (R12657, EC 2.1.1.64). Catalysed by 2-polyprenyl-6-hydroxyphenyl methylase / 3-demethylubiquinone-9 3-methyltransferase: ubiG.

C5 isoprenoid biosynthesis, non-mevalonate pathway (module M00096, partly present)
(1) D-Glyceraldehyde 3-phosphate + Pyruvate <=> 1-Deoxy-D-xylulose 5-phosphate. Pyruvate + D-Glyceraldehyde 3-phosphate <=> 1-Deoxy-D-xylulose 5-phosphate + CO2 (R05636, EC 2.2.1.7). Catalysed by 1-deoxy-D-xylulose-5-phosphate synthase: dxs (IVG45_22095), dxs (IVG45_22150).
(2) 1-Deoxy-D-xylulose 5-phosphate <=> 2-C-Methyl-D-erythritol 4-phosphate. 2-C-Methyl-D-erythritol 4-phosphate + NADP+ <=> 1-Deoxy-D-xylulose 5-phosphate + NADPH + H+ (R05688, EC 1.1.1.267). Catalysed by 1-deoxy-D-xylulose-5-phosphate reductoisomerase: IVG45_04955.
